Glycerophospholipid metabolism - Mycobacterium tuberculosis variant africanum
KEGG pathway maf00564
Organism: Mycobacterium tuberculosis variant africanum (Prokaryotes > Bacteria > Actinomycetota > Mycobacterium)
Derived from the reference map by orthology, which does not show that the pathway is active here.
Class: Metabolism > Lipid metabolism

[Phosphatidylethanolamine (PE) biosynthesis, PA => PS => PE (module M00093, complete in this genome)]
1) Phosphatidate => CDP-diacylglycerol. CTP + Phosphatidate <=> Diphosphate + CDP-diacylglycerol (R01799, EC 2.7.7.41). Catalysed by phosphatidate cytidylyltransferase: cdsA (MAF_28850).
2) CDP-diacylglycerol => Phosphatidylserine. CDP-diacylglycerol + L-Serine <=> CMP + Phosphatidylserine (R01800, EC 2.7.8.8). Catalysed by CDP-diacylglycerol---serine O-phosphatidyltransferase: pssA (MAF_04380).
3) Phosphatidylserine => Phosphatidylethanolamine. Phosphatidylserine <=> Phosphatidylethanolamine + CO2 (R02055, EC 4.1.1.65). Catalysed by phosphatidylserine decarboxylase: psd (MAF_04390).

[Further reactions]
  1,2-Diacyl-sn-glycerol => Phosphatidate. ATP + 1,2-Diacyl-sn-glycerol <=> ADP + Phosphatidate (R02240, EC 2.7.1.107). Catalysed by diacylglycerol kinase (ATP): MAF_22630.
  Phosphatidylcholine => Choline phosphate + 1,2-Diacyl-sn-glycerol. Phosphatidylcholine + H2O <=> 1,2-Diacyl-sn-glycerol + Choline phosphate (R01312, EC 3.1.4.3). Catalysed by phospholipase C: plcD (MAF_17740), plcC (MAF_23620), plcB (MAF_23630), plcA (MAF_23640).
  sn-Glycero-3-phosphocholine => sn-Glycerol 3-phosphate + Choline. sn-Glycero-3-phosphocholine + H2O <=> Choline + sn-Glycerol 3-phosphate (R01030, EC 3.1.4.46). Catalysed by glycerophosphoryl diester phosphodiesterase: MAF_22870, glpQ2 (MAF_03190), glpQ1 (MAF_38570).
  sn-Glycerol 3-phosphate <=> Glycerone phosphate. sn-Glycerol 3-phosphate + NAD+ <=> Glycerone phosphate + NADH + H+ (R00842, EC 1.1.1.94). Catalysed by glycerol-3-phosphate dehydrogenase (NAD(P)+): gpdA1 (MAF_05710), gpdA2 (MAF_29870).
  1-Acyl-sn-glycerol 3-phosphate => Phosphatidate. Phosphatidate + CoA <=> 1-Acyl-sn-glycerol 3-phosphate + Acyl-CoA (R02241, EC 2.3.1.51). Catalysed by 1-acyl-sn-glycerol-3-phosphate acyltransferase: MAF_21930.
  sn-Glycerol 3-phosphate <=> Glycerone phosphate. sn-Glycerol 3-phosphate + NADP+ <=> Glycerone phosphate + NADPH + H+ (R00844, EC 1.1.1.94). Catalysed by glycerol-3-phosphate dehydrogenase (NAD(P)+): gpdA1, gpdA2.
  sn-Glycerol 3-phosphate <=> Glycerone phosphate. sn-Glycerol 3-phosphate + FAD <=> Glycerone phosphate + FADH2 (R00848, EC 1.1.5.3). Catalysed by glycerol-3-phosphate dehydrogenase: glpD1 (MAF_22600), glpD2 (MAF_33130).
  sn-Glycerol 3-phosphate => 1-Acyl-sn-glycerol 3-phosphate. sn-Glycerol 3-phosphate + Acyl-CoA <=> 1-Acyl-sn-glycerol 3-phosphate + CoA (R00851, EC 2.3.1.15). Catalysed by glycerol-3-phosphate O-acyltransferase: plsB1 (MAF_15770), plsB2 (MAF_24970).
  Phosphatidylethanolamine => Ethanolamine phosphate + 1,2-Diacyl-sn-glycerol. Phosphatidylethanolamine + H2O <=> 1,2-Diacyl-sn-glycerol + Ethanolamine phosphate (R02052, EC 3.1.4.3). Catalysed by phospholipase C: plcD, plcC, plcB, plcA.
  sn-Glycero-3-phosphoethanolamine => Ethanolamine + sn-Glycerol 3-phosphate. sn-Glycero-3-phosphoethanolamine + H2O <=> Ethanolamine + sn-Glycerol 3-phosphate (R01470, EC 3.1.4.46). Catalysed by glycerophosphoryl diester phosphodiesterase: MAF_22870, glpQ2, glpQ1.
  CDP-diacylglycerol => Phosphatidate. CDP-diacylglycerol + H2O <=> CMP + Phosphatidate (R01797, EC 3.6.1.26). Catalysed by CDP-diacylglycerol pyrophosphatase: cdh (MAF_22970).
  CDP-diacylglycerol => Phosphatidylglycerophosphate. CDP-diacylglycerol + sn-Glycerol 3-phosphate <=> CMP + Phosphatidylglycerophosphate (R01801, EC 2.7.8.5). Catalysed by CDP-diacylglycerol---glycerol-3-phosphate 3-phosphatidyltransferase: pgsA3 (MAF_27510).
  Phosphatidylglycerol => 1,2-Diacyl-sn-glycerol + 1,2-Diacyl-sn-glycerol. Phosphatidylglycerol + H2O <=> 1,2-Diacyl-sn-glycerol + sn-Glycerol 3-phosphate (R02027, EC 3.1.4.3). Catalysed by phospholipase C: plcD, plcC, plcB, plcA.
  CDP-diacylglycerol + Phosphatidylglycerol => Cardiolipin. Phosphatidylglycerol + CDP-diacylglycerol <=> Cardiolipin + CMP (R02030, EC 2.7.8.41). Catalysed by cardiolipin synthase (CMP-forming): pgsA2 (MAF_18440).

[Modules complete in this genome]
  Phosphatidylethanolamine (PE) biosynthesis, PA => PS => PE (M00093)
